Lactobacillus brevis DmCS_003 (Tjmoutinho/Lactobacillus): Taurine and hypotaurine metabolism
Organism: Levilactobacillus brevis
3 reactions and 4 genes.
The model file names no subsystems; reactions are grouped by the subsystem or pathway that their identifiers have in BiGG, VMH, KEGG or MetaCyc, so a group may be only a fragment of its pathway.

1. ATP:acetate phosphotransferase, EC 2.7.2.1, 2.7.2.15
   ATP + Acetate <-> ADP + Acetylphosphate  (cytosol)
   Genes: 1580__SBML_DOT2SBML_DOT__peg_._2093 or 1580__SBML_DOT2SBML_DOT__peg_._741

2. acetyl-CoA:phosphate acetyltransferase, EC 2.3.1.8
   Phosphate + Acetyl-CoA <-> CoA + Acetylphosphate  (cytosol)
   Genes: 1580__SBML_DOT2SBML_DOT__peg_._570

3. L-arginine:taurine amidinotransferase, EC 2.1.4.1
   L-Arginine + Taurine <-> Ornithine + Taurocyamine  (cytosol)
   Genes: 1580__SBML_DOT2SBML_DOT__peg_._102